SRR9222178.asm1 (Gibbons-Lab/2021_microbiome_course_data): Xenobiotic tolerance
Organism: an organism or community that the file does not name
9 reactions and 2 genes.
The model file names no subsystems; reactions are grouped by the subsystem or pathway that their identifiers have in BiGG, VMH, KEGG or MetaCyc, so a group may be only a fragment of its pathway.

1. TNT nitroreductase 4 Hydroxylamino 2 6 dinitrotoluene
   H+ + 2 NADH + 2 4 6 Trinitrotoluene -> 4 Hydroxylamino 2 6 dinitrotoluene + H2O + 2 NAD+  (cytosol)

2. 2 4 6 dinitrotoluene meisenheimer dihydrideTNT derived hydroxylamines condensation
   4 Hydroxylamino 2 6 dinitrotoluene + 2 4 6 trinitrotoluene Meisenheimer dihydride complex -> N N bis 3 5 dinitrotolyl amine + H2O + Nitrite  (cytosol)
   Genes: none (spontaneous)

3. N N bis 3 5 dinitrotolyl  amine extrusion pump
   N N bis 3 5 dinitrotolyl amine [cytosol] + H+ [periplasm] -> N N bis 3 5 dinitrotolyl amine [extracellular space] + H+ [cytosol]
   Genes: k141_70_6 and k141_72_2

4. TNT nitroreductase 2 Hydroxylamino 4 6 dinitrotoluene
   H+ + 2 NADH + 2 4 6 Trinitrotoluene -> 2 Hydroxylamino 4 6 dinitrotoluene + H2O + 2 NAD+  (cytosol)

5. 2 4 6 dinitrotoluene meisenheimer dihydrideTNT derived hydroxylamines condensation
   2 Hydroxylamino 4 6 dinitrotoluene + 2 4 6 trinitrotoluene Meisenheimer dihydride complex -> N 2 methyl 3 5 dinitrophenyl 4 methyl 3 5 dinitroaniline + H2O + Nitrite  (cytosol)
   Genes: none (spontaneous)

6. N  2 methyl 3 5 dinitrophenyl  4 methyl 3 5 dinitroaniline extrusion pump
   N 2 methyl 3 5 dinitrophenyl 4 methyl 3 5 dinitroaniline [cytosol] + H+ [periplasm] -> N 2 methyl 3 5 dinitrophenyl 4 methyl 3 5 dinitroaniline [extracellular space] + H+ [cytosol]
   Genes: k141_70_6 and k141_72_2

7. TNT nitroreductase Meisenheimer monohydride complex forming
   H+ + NADPH + 2 2 4 6 Trinitrotoluene -> NADP+ + 2 2 4 6 Trinitrotoluene Meisenheimer monohydride complex  (cytosol)

8. TNT nitroreductase Meisenheimer dihydride complex forming
   H+ + NADPH + 2 2 4 6 Trinitrotoluene Meisenheimer monohydride complex -> NADP+ + 2 2 4 6 trinitrotoluene Meisenheimer dihydride complex  (cytosol)

9. 2 4 6 trinitrotoluene extrusion pump
   H+ [periplasm] + 2 4 6 Trinitrotoluene [cytosol] -> H+ [cytosol] + 2 4 6 Trinitrotoluene [extracellular space]
   Genes: k141_70_6 and k141_72_2

Genes: k141_70_6, k141_72_2